Cardiolipin Biosynthesis CL(i-12:0/i-24:0/i-24:0/a-13:0) (SMP0054921, PW055829)

Organism: Homo sapiens
Category: Disease

Summary
Cardiolipin (CL) is an important component of the inner mitochondrial membrane where it constitutes about 20% of the total lipid composition. It is essential for the optimal function of numerous enzymes that are involved in mitochondrial energy metabolism. (Wikipedia) Cardiolipin biosynthesis occurs mainly in the mitochondria, but there also exists an alternative synthesis route for CDP-diacylglycerol that takes place in the endoplasmic reticulum. This second route may supplement this pathway. All membrane-localized enzymes are coloured dark green in the image. First, dihydroxyacetone phosphate (or glycerone phosphate) from glycolysis is used by the cytosolic enzyme glycerol-3-phosphate dehydrogenase [NAD(+)] to synthesize sn-glycerol 3-phosphate. Second, the mitochondrial outer membrane enzyme glycerol-3-phosphate acyltransferase esterifies an acyl-group to the sn-1 position of sn-glycerol 3-phosphate to form 1-acyl-sn-glycerol 3-phosphate (lysophosphatidic acid or LPA). Third, the enzyme 1-acyl-sn-glycerol-3-phosphate acyltransferase converts LPA into phosphatidic acid (PA or 1,2-diacyl-sn-glycerol 3-phosphate) by esterifying an acyl-group to the sn-2 position of the glycerol backbone. PA is then transferred to the inner mitochondrial membrane to continue cardiolipin synthesis. Fourth, magnesium-dependent phosphatidate cytidylyltransferase catalyzes the conversion of PA into CDP-diacylglycerol. Fifth, CDP-diacylglycerol--glycerol-3-phosphate 3-phosphatidyltransferase synthesizes phosphatidylglycerophosphate (PGP). Sixth, phosphatidylglycerophosphatase and protein-tyrosine phosphatase dephosphorylates PGP to form phosphatidylglycerol (PG). Last, cardiolipin synthase catalyzes the synthesis of cardiolipin by transferring a phosphatidyl group from a second CDP-diacylglycerol to PG. It requires a divalent metal cation cofactor. Newly synthesized cardiolipins undergo remodeling, a process carried out by the enzyme tafazzin. A mutated tafazzin gene disrupts this post-synthetic remodeling and causes Barth syndrome (BTHS), an X-linked human disease (PMID: 16973164). BTHS patients seem to lack acyl specificity and consequently, many potential cardiolipin species can exist (PMID: 16226238).

Proteins
Phosphatidate cytidylyltransferase 2 (CDS2, O95674); Cardiolipin synthase (CRLS1, Q9UJA2); CDP-diacylglycerol--glycerol-3-phosphate 3-phosphatidyltransferase, mitochondrial (PGS1, Q32NB8); Glycerol-3-phosphate acyltransferase 1, mitochondrial (GPAM, Q9HCL2); Glycerol-3-phosphate dehydrogenase [NAD(+)], cytoplasmic (GPD1, P21695); Phosphatidylglycerophosphatase and protein-tyrosine phosphatase 1 (PTPMT1, Q8WUK0); 1-acyl-sn-glycerol-3-phosphate acyltransferase epsilon (AGPAT5, Q9NUQ2)

Metabolites
CDP-DG(i-12:0/i-24:0); CDP-DG(i-24:0/a-13:0); CL(i-12:0/i-24:0/i-24:0/a-13:0); Coenzyme A; Cytidine monophosphate; Cytidine triphosphate; Dihydroxyacetone phosphate; Glycerol 3-phosphate; Hydrogen Ion; Isododecanoyl-CoA; Isotetracosanoyl-CoA; LPA(i-12:0/0:0); NAD; NADH; PA(i-12:0/i-24:0); PG(i-12:0/i-24:0); PGP(i-12:0/i-24:0); Phosphate; Pyrophosphate; Water

Reactions
1. NADH + Dihydroxyacetone phosphate + Hydrogen Ion => NAD + Glycerol 3-phosphate; catalyst: Glycerol-3-phosphate dehydrogenase [NAD(+)], cytoplasmic (GPD1)
2. Isododecanoyl-CoA + Glycerol 3-phosphate => Coenzyme A + LPA(i-12:0/0:0); catalyst: Glycerol-3-phosphate acyltransferase 1, mitochondrial (GPAM)
3. LPA(i-12:0/0:0) + Isotetracosanoyl-CoA => Coenzyme A + PA(i-12:0/i-24:0); catalyst: 1-acyl-sn-glycerol-3-phosphate acyltransferase epsilon (AGPAT5)
4. PA(i-12:0/i-24:0) + Cytidine triphosphate => CDP-DG(i-12:0/i-24:0) + Pyrophosphate; catalyst: Phosphatidate cytidylyltransferase 2 (CDS2); EC 2.7.7.41
5. CDP-DG(i-12:0/i-24:0) + Glycerol 3-phosphate => Cytidine monophosphate + PGP(i-12:0/i-24:0); catalyst: CDP-diacylglycerol--glycerol-3-phosphate 3-phosphatidyltransferase, mitochondrial (PGS1); EC 2.7.8.5
6. Water + PGP(i-12:0/i-24:0) => PG(i-12:0/i-24:0) + Phosphate; catalyst: Phosphatidylglycerophosphatase and protein-tyrosine phosphatase 1 (PTPMT1)
7. PG(i-12:0/i-24:0) + CDP-DG(i-24:0/a-13:0) => Cytidine monophosphate + CL(i-12:0/i-24:0/i-24:0/a-13:0); catalyst: Cardiolipin synthase (CRLS1)

Linked pathways
Glycolysis via Dihydroxyacetone phosphate

References
PMID 16678169, PMID 21173190, PMID 22409430, PMID 18238778, PMID 16460752, PMID 24549054, PMID 7772607, PMID 14702039, PMID 17974005